One subsystem of AGORA2 Lachnoanaerobaculum saburreum DNF00896, a genome-scale metabolic model of Lachnoanaerobaculum saburreum DNF00896, version 2.01: 3 reactions and 6 genes.
Reactions are grouped by the subsystem they have in other AGORA2 strains.

1. thiazole phosphate synthesis
   ATP + L-cysteine + 1-deoxy-D-xylulose 5-phosphate + L-tyrosine => 4-Hydroxy-benzyl alcohol + 4-Methyl-5-(2-phosphoethyl)-thiazole + L-alanine + AMP + CO2 + H2O + H+ + Diphosphate  (cytoplasm)
   Genes: unknown genes and (HMPREF1866_RS02910 or HMPREF1866_RS13310 or HMPREF1866_RS00570 or HMPREF1866_RS08510) and unknown genes

2. Thiamin Pyrophosphokinase (Ec 2.7.6.2)
   ATP + Thiamin => AMP + H+ + Thiamine diphosphate  (cytoplasm)
   Genes: HMPREF1866_RS10780

3. thiamine-phosphate kinase, EC 2.7.4.16
   ATP + Thiamin monophosphate => ADP + Thiamine diphosphate  (cytoplasm)
   Genes: HMPREF1866_RS02565

Subsystem: Thiamine metabolism